AGORA2 Streptococcus agalactiae MRI Z1 206: Pyrimidine catabolism
Organism: Streptococcus agalactiae MRI Z1 206
12 reactions and 12 genes.

- 2-Deoxy-5-hydroxymethylcytidine-5-diphosphate + ATP <=> 2-Deoxy-5-hydroxymethylcytidine-5-triphosphate + ADP in the cytosol. ATP:2-deoxy-5-hydroxymethylcytidine-5-diphosphate phosphotransferase, encoded by WP_000438314.1.
- dCMP + H2O + H+ => dUMP + Ammonium in the cytosol. dCMP deaminase irreversible, encoded by SAG0119_RS0104650.
- dUMP + H2O => Deoxyuridine + phosphate in the cytosol. 5-Nucleotidase (dUMP) (EC 3.1.3.5, 3.1.3.89), encoded by SAG0119_RS0107330. Rhea 29358; KEGG R02102; MetaNetX MNXR102028.
- dCTP + 2 H2O => dUMP + Ammonium + Diphosphate in the cytosol. dCTP aminohydrolase (dUMP-forming), encoded by SAG0119_RS0100070 or WP_000526762.1. MetaNetX MNXR93919.
- dUTP + H2O => dUMP + H+ + Diphosphate in the cytosol. DUTP Diphosphatase (EC 3.6.1.-, 3.6.1.23, 3.6.1.9), encoded by SAG0119_RS0110440 or (WP_000905325.1 or SAG0119_RS0102070). Rhea 10251; KEGG R02100; MetaNetX MNXR97822.
- H2O + UMP => phosphate + Uridine in the cytosol. 5-Nucleotidase (UMP) (EC 3.1.3.5), encoded by SAG0119_RS0107330. Rhea 29362; KEGG R00963; MetaNetX MNXR102032.
- phosphate + Uridine <=> alpha-D-Ribose 1-phosphate + uracil in the cytosol. Pyrimidine-Nucleoside Phosphorylase (Uracil) (EC 2.4.2.2, 2.4.2.3), encoded by udp [WP_001182060.1] or SAG0119_RS0107995 or SAG0119_RS0106665. Rhea 24391; KEGG R01876; MetaNetX MNXR103377.
- dCMP + H2O => Deoxycytidine + phosphate in the cytosol. 5-Nucleotidase (dCMP) (EC 3.1.3.5, 3.1.3.89), encoded by SAG0119_RS0107330. Rhea 29366; KEGG R01664; MetaNetX MNXR102033.
- Deoxycytidine + H2O + H+ => Deoxyuridine + Ammonium in the cytosol. Deoxycytidine Deaminase (EC 3.5.4.5), encoded by (SAG0119_RS0100070 or WP_000526762.1) or SAG0119_RS0102745. Rhea 13436; KEGG R02485; MetaNetX MNXR97207.
- CMP + H2O => Cytidine + phosphate in the cytosol. 5-Nucleotidase (CMP) (EC 3.1.3.5, 3.1.3.91), encoded by SAG0119_RS0107330. Rhea 29370; KEGG R00511; MetaNetX MNXR102034.
- Cytidine + H2O + H+ => Ammonium + Uridine in the cytosol. Cytidine Deaminase (EC 3.5.4.5), encoded by (SAG0119_RS0100070 or WP_000526762.1) or SAG0119_RS0102745. Rhea 16072; KEGG R01878; MetaNetX MNXR97039.
- dTMP + H2O => phosphate + Thymidine in the cytosol. 5-Nucleotidase (dTMP) (EC 3.1.3.35, 3.1.3.5, 3.1.3.89), encoded by SAG0119_RS0107330. Rhea 11083; KEGG R01569; MetaNetX MNXR102035.

Genes: WP_000438314.1, SAG0119_RS0100070, WP_000526762.1, SAG0119_RS0102745, SAG0119_RS0104650, SAG0119_RS0110440, WP_000905325.1, SAG0119_RS0102070, SAG0119_RS0107330, udp, SAG0119_RS0107995, SAG0119_RS0106665